A KEGG organism pathway
Organism: Xanthomonas sacchari (Prokaryotes > Bacteria > other Gammaproteobacteria > Xanthomonas) (part 7 of 8)
Derived from the reference map by orthology, which does not show that the pathway is active here.

Further reactions
* 2-Polyprenyl-6-methoxy-1,4-benzoquinone <=> 2-Polyprenyl-3-methyl-6-methoxy-1,4-benzoquinone. 2-Polyprenyl-6-methoxy-1,4-benzoquinone + S-Adenosyl-L-methionine <=> 2-Polyprenyl-3-methyl-6-methoxy-1,4-benzoquinone + S-Adenosyl-L-homocysteine (R08774). Catalysed by demethylmenaquinone methyltransferase / 2-methoxy-6-polyprenyl-1,4-benzoquinol methylase: SB85_16560.
* 2-Polyprenyl-3-methyl-6-methoxy-1,4-benzoquinone <=> 2-Polyprenyl-3-methyl-5-hydroxy-6-methoxy-1,4-benzoquinone. 2-Polyprenyl-3-methyl-6-methoxy-1,4-benzoquinone + Reduced acceptor + Oxygen <=> 2-Polyprenyl-3-methyl-5-hydroxy-6-methoxy-1,4-benzoquinone + Acceptor + H2O (R08775, EC 1.14.13.-). Catalysed by 3-demethoxyubiquinol 3-hydroxylase: SB85_08670; 3-demethoxyubiquinol 3-hydroxylase: SB85_11135.
* Links Ubiquinol and Ubiquinone. 2 Ubiquinol + Oxygen + 4 H+ <=> 2 Ubiquinone + 2 H2O + 4 H+ (R11325, EC 7.1.1.7). Catalysed by cytochrome bd ubiquinol oxidase subunit I: SB85_12195, SB85_18510; cytochrome bd ubiquinol oxidase subunit II: SB85_12190.
* Links Ubiquinol and Ubiquinone. 2 Ubiquinol + Oxygen + 8 H+ <=> 2 Ubiquinone + 2 H2O + 8 H+ (R11335, EC 7.1.1.3). Catalysed by cytochrome o ubiquinol oxidase subunit II: SB85_06880; cytochrome o ubiquinol oxidase subunit I: SB85_06875.
* L-Homocysteine <=> L-Methionine. S-Methyl-L-methionine + L-Homocysteine <=> 2 L-Methionine (R11063, EC 2.1.1.10). Catalysed by homocysteine S-methyltransferase: SB85_06150.
* meso-2,6-Diaminoheptanedioate <=> UDP-N-acetylmuramoyl-L-alanyl-gamma-D-glutamyl-meso-2,6-diaminopimelate. ATP + UDP-N-acetylmuramoyl-L-alanyl-D-glutamate + meso-2,6-Diaminoheptanedioate <=> ADP + Orthophosphate + UDP-N-acetylmuramoyl-L-alanyl-gamma-D-glutamyl-meso-2,6-diaminopimelate (R02788, EC 6.3.2.13). Catalysed by UDP-N-acetylmuramoyl-L-alanyl-D-glutamate--2,6-diaminopimelate ligase: SB85_09065.
* UDP-N-acetylmuramoyl-L-alanyl-gamma-D-glutamyl-meso-2,6-diaminopimelate <=> UDP-N-acetylmuramoyl-L-alanyl-D-glutamyl-6-carboxy-L-lysyl-D-alanyl-D-alanine. ATP + UDP-N-acetylmuramoyl-L-alanyl-gamma-D-glutamyl-meso-2,6-diaminopimelate + D-Alanyl-D-alanine <=> ADP + Orthophosphate + UDP-N-acetylmuramoyl-L-alanyl-D-glutamyl-6-carboxy-L-lysyl-D-alanyl-D-alanine (R04617, EC 6.3.2.10). Catalysed by UDP-N-acetylmuramoyl-tripeptide--D-alanyl-D-alanine ligase: SB85_09060.
* UDP-N-acetylmuramoyl-L-alanyl-D-glutamyl-6-carboxy-L-lysyl-D-alanyl-D-alanine <=> Undecaprenyl-diphospho-N-acetylmuramoyl-L-alanyl-D-glutamyl-meso-2,6-diaminopimeloyl-D-alanyl-D-alanine. UDP-N-acetylmuramoyl-L-alanyl-D-glutamyl-6-carboxy-L-lysyl-D-alanyl-D-alanine + di-trans,poly-cis-Undecaprenyl phosphate <=> UMP + Undecaprenyl-diphospho-N-acetylmuramoyl-L-alanyl-D-glutamyl-meso-2,6-diaminopimeloyl-D-alanyl-D-alanine (R05630, EC 2.7.8.13). Catalysed by phospho-N-acetylmuramoyl-pentapeptide-transferase: SB85_09055.
* Undecaprenyl-diphospho-N-acetylmuramoyl-L-alanyl-D-glutamyl-meso-2,6-diaminopimeloyl-D-alanyl-D-alanine <=> Undecaprenyl-diphospho-N-acetylmuramoyl-(N-acetylglucosamine)-L-alanyl-D-glutamyl-meso-2,6-diaminopimeloyl-D-alanyl-D-alanine. Undecaprenyl-diphospho-N-acetylmuramoyl-L-alanyl-D-glutamyl-meso-2,6-diaminopimeloyl-D-alanyl-D-alanine + UDP-N-acetyl-alpha-D-glucosamine <=> Undecaprenyl-diphospho-N-acetylmuramoyl-(N-acetylglucosamine)-L-alanyl-D-glutamyl-meso-2,6-diaminopimeloyl-D-alanyl-D-alanine + UDP (R05032, EC 2.4.1.227). Catalysed by UDP-N-acetylglucosamine--N-acetylmuramyl-(pentapeptide) pyrophosphoryl-undecaprenol N-acetylglucosamine transferase: SB85_09045.
* UDP-glucose <=> D-Glucose 1-phosphate. UDP-glucose + H2O <=> UMP + D-Glucose 1-phosphate (R00287, EC 3.6.1.9). Catalysed by nucleoside triphosphate diphosphatase: SB85_00750.
* Sucrose <=> D-Glucose + D-Fructose. Sucrose + H2O <=> D-Fructose + D-Glucose (R00801, EC 3.2.1.20). Catalysed by alpha-glucosidase: SB85_04270, SB85_04280, SB85_15835.
* Sucrose <=> D-Fructose. Sucrose + Amylose <=> D-Fructose + Amylose (R01823, EC 2.4.1.4). Catalysed by amylosucrase: SB85_17110.
* alpha,alpha-Trehalose <=> D-Glucose. alpha,alpha-Trehalose + H2O <=> 2 D-Glucose (R00010, EC 3.2.1.28). Catalysed by alpha,alpha-trehalase: treA (SB85_10515).
* UDP-glucose <=> alpha,alpha'-Trehalose 6-phosphate. UDP-glucose + alpha-D-Glucose 6-phosphate <=> UDP + alpha,alpha'-Trehalose 6-phosphate (R02737, EC 2.4.1.15). Catalysed by trehalose 6-phosphate synthase: SB85_00055.
* alpha,alpha'-Trehalose 6-phosphate <=> alpha,alpha-Trehalose. alpha,alpha'-Trehalose 6-phosphate + H2O <=> alpha,alpha-Trehalose + Orthophosphate (R02778, EC 3.1.3.12). Catalysed by trehalose 6-phosphate phosphatase: SB85_00065.
* UDP-glucose <=> Cellulose. UDP-glucose + Cellulose <=> UDP + Cellulose (R02889, EC 2.4.1.12). Catalysed by cellulose synthase (UDP-forming): SB85_09330.
* Cellobiose <=> D-Glucose. Cellobiose + H2O <=> 2 D-Glucose (R00306, EC 3.2.1.21). Catalysed by beta-glucosidase: SB85_00695, SB85_01095, SB85_03900, SB85_15190, SB85_15265.
* Cellulose <=> Cellodextrin. Cellulose + H2O <=> Cellulose + Cellodextrin (R11307, EC 3.2.1.4). Catalysed by endoglucanase: SB85_05320, SB85_10490, SB85_10495, SB85_13415, SB85_13420, SB85_13425, SB85_14600.
* Cellodextrin <=> Cellobiose. Cellodextrin + (n-2) H2O <=> (n-2) D-Glucose + Cellobiose (R02887, EC 3.2.1.21). Catalysed by beta-glucosidase: SB85_00695, SB85_01095, SB85_03900, SB85_15190, SB85_15265.
* Cellodextrin <=> Cellobiose (R11308, EC 3.2.1.4). Catalysed by endoglucanase: SB85_05320, SB85_10490, SB85_10495, SB85_13415, SB85_13420, SB85_13425, SB85_14600.
* beta-D-Glucoside <=> D-Glucose. beta-D-Glucoside + H2O <=> D-Glucose + ROH (R03527, EC 3.2.1.21). Catalysed by beta-glucosidase: SB85_00695, SB85_01095, SB85_03900, SB85_15190, SB85_15265.
* D-Glucuronolactone <=> D-Glucarate. D-Glucuronolactone + NAD+ + 2 H2O <=> D-Glucarate + NADH + H+ (R02957, EC 1.2.1.3). Catalysed by aldehyde dehydrogenase (NAD+): SB85_04985.
* 2,5-Dioxopentanoate <=> 2-Oxoglutarate. 2,5-Dioxopentanoate + NAD+ + H2O <=> 2-Oxoglutarate + NADH + H+ (R11768, EC 1.2.1.-). Catalysed by alpha-ketoglutaric semialdehyde dehydrogenase: SB85_06785.
* L-Arabinono-1,4-lactone <=> L-Arabinonate. L-Arabinono-1,4-lactone + H2O <=> L-Arabinonate (R02526, EC 3.1.1.15). Catalysed by L-arabinonolactonase: SB85_00995.
* L-Arabinonate <=> 2-Dehydro-3-deoxy-L-arabinonate. L-Arabinonate <=> 2-Dehydro-3-deoxy-L-arabinonate + H2O (R02522, EC 4.2.1.25). Catalysed by L-arabonate dehydrase: SB85_06805.
* O-Succinyl-L-homoserine <=> 2-Oxobutanoate. O-Succinyl-L-homoserine + H2O <=> 2-Oxobutanoate + Succinate + Ammonia (R00999, EC 2.5.1.48). Catalysed by cystathionine gamma-synthase: SB85_00890.
* O-Succinyl-L-homoserine <=> L-Homocysteine. O-Succinyl-L-homoserine + Hydrogen sulfide <=> L-Homocysteine + Succinate (R01288, EC 2.5.1.48). Catalysed by cystathionine gamma-synthase: SB85_00890.
* Toluate <=> cis-1,2-Dihydroxy-4-methylcyclohexa-3,5-diene-1-carboxylate. Toluate + Oxygen + NADPH + H+ <=> cis-1,2-Dihydroxy-4-methylcyclohexa-3,5-diene-1-carboxylate + NADP+ (R05291, EC 1.14.12.-). Catalysed by benzoate/toluate 1,2-dioxygenase subunit alpha: SB85_10155; benzoate/toluate 1,2-dioxygenase subunit beta: SB85_10150; benzoate/toluate 1,2-dioxygenase reductase component: SB85_10145.
* cis-1,2-Dihydroxy-4-methylcyclohexa-3,5-diene-1-carboxylate <=> 4-Methylcatechol. cis-1,2-Dihydroxy-4-methylcyclohexa-3,5-diene-1-carboxylate + NADP+ <=> 4-Methylcatechol + CO2 + NADPH + H+ (R05293, EC 1.3.1.67). Catalysed by dihydroxycyclohexadiene carboxylate dehydrogenase: benD.
* Indole-3-acetaldehyde <=> Indole-3-acetate. Indole-3-acetaldehyde + NAD+ + H2O <=> Indole-3-acetate + NADH + H+ (R02678, EC 1.2.1.3). Catalysed by aldehyde dehydrogenase (NAD+): SB85_04985.
* 3-Oxoadipyl-CoA <=> 3-Oxoadipate. Succinyl-CoA + 3-Oxoadipate <=> Succinate + 3-Oxoadipyl-CoA (R02990, EC 2.8.3.6). Catalysed by 3-oxoadipate CoA-transferase, alpha subunit: SB85_14100; 3-oxoadipate CoA-transferase, beta subunit: SB85_14105.
* L-Formylkynurenine <=> Formylanthranilate. L-Formylkynurenine + H2O <=> Formylanthranilate + L-Alanine (R03936, EC 3.7.1.3). Catalysed by kynureninase: SB85_03305.
* Formylanthranilate <=> Anthranilate. Formylanthranilate + H2O <=> Formate + Anthranilate (R00988, EC 3.5.1.9). Catalysed by arylformamidase: SB85_11655.
* Anthranilate <=> L-Kynurenine. L-Kynurenine + H2O <=> Anthranilate + L-Alanine (R00987, EC 3.7.1.3). Catalysed by kynureninase: SB85_03305.
* 3-Hydroxyanthranilate <=> Cinnavalininate. 2 3-Hydroxyanthranilate + 4 Oxygen <=> Cinnavalininate + 2 Superoxide + 2 Hydrogen peroxide + 2 H+ (R02670, EC 1.11.1.6). Catalysed by catalase: SB85_07165, SB85_11300, SB85_14425.
* Nicotinate D-ribonucleotide <=> Nicotinate. Nicotinate D-ribonucleotide + Diphosphate + ADP + Orthophosphate <=> Nicotinate + 5-Phospho-alpha-D-ribose 1-diphosphate + ATP + H2O + H+ (R01724, EC 6.3.4.21). Catalysed by nicotinate phosphoribosyltransferase: SB85_09345.
* Nicotinate D-ribonucleotide <=> Deamino-NAD+. Deamino-NAD+ + H2O <=> AMP + Nicotinate D-ribonucleotide (R03004, EC 3.6.1.22, 3.6.1.9). Catalysed by NAD+ diphosphatase: SB85_11065; nucleoside triphosphate diphosphatase: SB85_00750.
* Nicotinate D-ribonucleotide <=> Nicotinate D-ribonucleoside. Nicotinate D-ribonucleotide + H2O <=> Nicotinate D-ribonucleoside + Orthophosphate (R03346, EC 3.1.3.5). Catalysed by 5'-nucleotidase: SB85_03345; 5'/3'-nucleotidase: SB85_19925.
* NAD+ <=> NADP+. ATP + NAD+ <=> ADP + NADP+ (R00104, EC 2.7.1.23). Catalysed by NAD+ kinase: ppnK (SB85_03350).
* NAD+ <=> Nicotinamide. NAD+ + Histone N6-acetyl-L-lysine + H2O <=> Nicotinamide + Histone-L-lysine + O-Acetyl-ADP-ribose + H+ (R10633, EC 2.3.1.286). Catalysed by NAD-dependent protein deacetylase/lipoamidase: SB85_11660.
* NAD+ <=> Nicotinamide. NAD+ + Protein N6-acetyl-L-lysine + H2O <=> Nicotinamide + Protein lysine + O-Acetyl-ADP-ribose + H+ (R10634, EC 2.3.1.286). Catalysed by NAD-dependent protein deacetylase/lipoamidase: SB85_11660.
* NAD+ <=> NADP+. NADPH + NAD+ + H+ <=> NADP+ + NADH + H+ (R13176, EC 7.1.1.1). Catalysed by proton-translocating NAD(P)+ transhydrogenase subunit alpha: SB85_08445, SB85_08465, SB85_16670, SB85_16675; proton-translocating NAD(P)+ transhydrogenase subunit beta: SB85_08440, SB85_16680.
* dGDP <=> dGTP. dGTP + Pyruvate <=> dGDP + Phosphoenolpyruvate (R01858, EC 2.7.1.40). Catalysed by pyruvate kinase: SB85_17945.
* dGDP <=> dGMP. ATP + dGMP <=> ADP + dGDP (R02090, EC 2.7.4.8). Catalysed by guanylate kinase: SB85_17650.
* 4-Methyl-2-oxopentanoate <=> L-Leucine. L-Leucine + H2O + NAD+ <=> 4-Methyl-2-oxopentanoate + Ammonia + NADH + H+ (R01088, EC 1.4.1.9). Catalysed by leucine dehydrogenase: SB85_06425.
* Links Enzyme N6-(lipoyl)lysine + 4-Methyl-2-oxopentanoate and [Dihydrolipoyllysine-residue (2-methylpropanoyl)transferase] S-(3-methylbutanoyl)dihydrolipoyllysine. 4-Methyl-2-oxopentanoate + Enzyme N6-(lipoyl)lysine <=> [Dihydrolipoyllysine-residue (2-methylpropanoyl)transferase] S-(3-methylbutanoyl)dihydrolipoyllysine + CO2 (R01702, EC 1.2.4.4). Catalysed by 2-oxoisovalerate dehydrogenase E1 component subunit alpha: SB85_15720; 2-oxoisovalerate dehydrogenase E1 component subunit beta: SB85_15715.
* L-Alanine <=> Pyruvate. L-Alanine + NAD+ + H2O <=> Pyruvate + Ammonia + NADH + H+ (R00396, EC 1.4.1.1). Catalysed by alanine dehydrogenase: SB85_04740.
* L-Alanine <=> D-Alanine (R00401, EC 5.1.1.1). Catalysed by alanine racemase: alr (SB85_10225).
* (1R,6S)-1,6-Dihydroxycyclohexa-2,4-diene-1-carboxylate <=> Benzoate. Benzoate + NADPH + H+ + Oxygen <=> (1R,6S)-1,6-Dihydroxycyclohexa-2,4-diene-1-carboxylate + NADP+ (R05622, EC 1.14.12.10). Catalysed by benzoate/toluate 1,2-dioxygenase subunit alpha: SB85_10155; benzoate/toluate 1,2-dioxygenase subunit beta: SB85_10150; benzoate/toluate 1,2-dioxygenase reductase component: SB85_10145.
* L-Arginine <=> D-Arginine (R00567, EC 5.1.1.10). Catalysed by amino-acid racemase: SB85_01135.
* 4-Guanidinobutanal <=> 4-Guanidinobutanoate. 4-Guanidinobutanal + NAD+ + H2O <=> 4-Guanidinobutanoate + NADH + H+ (R03177, EC 1.2.1.54). Catalysed by 4-guanidinobutyraldehyde dehydrogenase / NAD-dependent aldehyde dehydrogenase: SB85_04725.
* Indole <=> L-Tryptophan. L-Serine + Indole <=> L-Tryptophan + H2O (R00674, EC 4.2.1.20). Catalysed by tryptophan synthase alpha chain: SB85_05745; tryptophan synthase beta chain: SB85_05755.
* 3-Dehydroshikimate <=> Shikimate. Shikimate + PQQ <=> 3-Dehydroshikimate + PQQH2 (R02415, EC 1.1.5.8). Catalysed by quinate dehydrogenase (quinone): SB85_14685.
* Pyridoxal phosphate <=> Pyridoxamine phosphate. Pyridoxamine phosphate + H2O + Oxygen <=> Pyridoxal phosphate + Ammonia + Hydrogen peroxide (R00277, EC 1.4.3.5). Catalysed by pyridoxamine 5'-phosphate oxidase: SB85_19675.
* Pyridoxamine phosphate <=> Pyridoxamine. ATP + Pyridoxamine <=> ADP + Pyridoxamine phosphate (R02493, EC 2.7.1.35). Catalysed by pyridoxine kinase: SB85_03575.
* D-Glucono-1,5-lactone <=> D-Glucose. D-Glucose + Ubiquinone <=> D-Glucono-1,5-lactone + Ubiquinol (R06620, EC 1.1.5.2). Catalysed by quinoprotein glucose dehydrogenase: SB85_03200.
* D-Gluconic acid <=> 6-Phospho-D-gluconate. ATP + D-Gluconic acid <=> ADP + 6-Phospho-D-gluconate (R01737, EC 2.7.1.12). Catalysed by gluconokinase: SB85_12180.
* 2-Dehydro-3-deoxy-D-gluconate <=> (4S)-4,6-Dihydroxy-2,5-dioxohexanoate. 2-Dehydro-3-deoxy-D-gluconate + NAD+ <=> (4S)-4,6-Dihydroxy-2,5-dioxohexanoate + NADH + H+ (R01542, EC 1.1.1.127). Catalysed by 2-dehydro-3-deoxy-D-gluconate 5-dehydrogenase: SB85_13035.
* O-Phospho-L-serine <=> L-Cysteine. O-Phospho-L-serine + Hydrogen sulfide <=> L-Cysteine + Orthophosphate (R07274, EC 2.5.1.47). Catalysed by cysteine synthase: SB85_09855, SB85_14495, SB85_18005.
* Thymidine <=> dTMP. ATP + Thymidine <=> ADP + dTMP (R01567, EC 2.7.1.21). Catalysed by thymidine kinase: SB85_12170.
* dTTP <=> dTMP. dTTP + H2O <=> dTMP + Diphosphate (R11323, EC 3.6.1.9, 3.6.1.-). Catalysed by nucleoside triphosphate diphosphatase: SB85_00750; nucleoside triphosphate pyrophosphatase: SB85_06060.
* dTMP <=> Thymine. dTMP + H2O <=> Thymine + 2-Deoxy-D-ribose 1-phosphate (R12956, EC 3.2.2.10). Catalysed by pyrimidine/purine-5'-nucleotide nucleosidase: SB85_04445.
* Thymidine <=> dTMP. dTMP + H2O <=> Thymidine + Orthophosphate (R01569, EC 3.1.3.5, 3.1.3.-). Catalysed by 5'-nucleotidase: SB85_03345; 5'/3'-nucleotidase: SB85_19925; pyrimidine 5'-nucleotidase: SB85_12425.
* 7,8-Diaminononanoate <=> 8-Amino-7-(carboxyamino)nonanoate. 7,8-Diaminononanoate + CO2 <=> 8-Amino-7-(carboxyamino)nonanoate (R12933, EC 6.3.3.3). Catalysed by dethiobiotin synthetase: SB85_09805.
* 3-Hydroxypimeloyl-CoA <=> 3-Oxopimeloyl-CoA. 3-Hydroxypimeloyl-CoA + NAD+ <=> 3-Oxopimeloyl-CoA + NADH + H+ (R05305, EC 1.1.1.35). Catalysed by 3-hydroxyacyl-CoA dehydrogenase / enoyl-CoA hydratase / 3-hydroxybutyryl-CoA epimerase: SB85_06585; 3-hydroxyacyl-CoA dehydrogenase: SB85_02860.
* 3-Oxopimeloyl-CoA <=> Glutaryl-CoA. 3-Oxopimeloyl-CoA + CoA <=> Glutaryl-CoA + Acetyl-CoA (R05586, EC 2.3.1.16). Catalysed by acetyl-CoA acyltransferase: SB85_02865.
* Biotin <=> Biotinyl-5'-AMP. ATP + Biotin <=> Diphosphate + Biotinyl-5'-AMP (R01074, EC 6.3.4.15). Catalysed by BirA family transcriptional regulator, biotin operon repressor / biotin---[acetyl-CoA-carboxylase] ligase: SB85_11445.
* Biotinyl-5'-AMP <=> Holo-[carboxylase]. Biotinyl-5'-AMP + Apo-[carboxylase] <=> AMP + Holo-[carboxylase] (R05145, EC 6.3.4.15). Catalysed by BirA family transcriptional regulator, biotin operon repressor / biotin---[acetyl-CoA-carboxylase] ligase: SB85_11445.
* Naphthalene-1,2-diol <=> 1-Hydroxy-2-naphthoate. 1-Hydroxy-2-naphthoate + NADH + H+ + Oxygen <=> Naphthalene-1,2-diol + CO2 + NAD+ + H2O (R05632, EC 1.14.13.1). Catalysed by salicylate hydroxylase: SB85_10110.
* Salicylate <=> Catechol. Salicylate + Oxygen + NADH + H+ <=> Catechol + CO2 + NAD+ + H2O (R00818, EC 1.14.13.1). Catalysed by salicylate hydroxylase: SB85_10110.
* HCO3- <=> CO2. HCO3- + H+ <=> CO2 + H2O (R10092, EC 4.2.1.1). Catalysed by carbonic anhydrase: SB85_03290.
* alpha-Maltose 1-phosphate <=> Amylose. alpha-Maltose 1-phosphate + Amylose(n) <=> Orthophosphate + Amylose(n+2) (R09994, EC 2.4.99.16). Catalysed by starch synthase (maltosyl-transferring): SB85_16100.
* Starch <=> Dextrin. Starch <=> Dextrin + Maltose (R02112, EC 3.2.1.1). Catalysed by alpha-amylase: SB85_08975; maltose alpha-D-glucosyltransferase / alpha-amylase: SB85_16105.
* Maltodextrin <=> Maltose. Maltodextrin + H2O <=> Maltose (R11262, EC 3.2.1.1). Catalysed by alpha-amylase: SB85_08975; maltose alpha-D-glucosyltransferase / alpha-amylase: SB85_16105.
* Maltose <=> D-Glucose. Maltose + H2O <=> 2 D-Glucose (R00028, EC 3.2.1.20). Catalysed by alpha-glucosidase: SB85_04270, SB85_04280, SB85_15835.
* Maltose <=> alpha,alpha-Trehalose (R01557, EC 5.4.99.16). Catalysed by maltose alpha-D-glucosyltransferase / alpha-amylase: SB85_16105.
* Maltose <=> D-Glucose. Amylose + n D-Glucose <=> n Maltose (R05196, EC 2.4.1.25). Catalysed by 4-alpha-glucanotransferase: SB85_16400.
* S-Adenosyl-L-homocysteine <=> S-Inosyl-L-homocysteine. S-Adenosyl-L-homocysteine + H2O <=> S-Inosyl-L-homocysteine + Ammonia (R00193, EC 3.5.4.28). Catalysed by 5-methylthioadenosine/S-adenosylhomocysteine deaminase: SB85_18675.
* 7,8-Dihydrobiopterin <=> Biopterin. 7,8-Dihydrobiopterin + NADP+ <=> Biopterin + NADPH + H+ (R12644, EC 1.5.1.33). Catalysed by pteridine reductase: SB85_16855.
* Tetrahydrobiopterin <=> Biopterin. Tetrahydrobiopterin + 2 NADP+ <=> Biopterin + 2 NADPH + 2 H+ (R01812, EC 1.5.1.33). Catalysed by pteridine reductase: SB85_16855.
* 4a-Hydroxytetrahydrobiopterin <=> Dihydrobiopterin. 4a-Hydroxytetrahydrobiopterin <=> Dihydrobiopterin + H2O (R04734, EC 4.2.1.96). Catalysed by 4a-hydroxytetrahydrobiopterin dehydratase: SB85_02970.
* Tetrahydrobiopterin <=> 7,8-Dihydrobiopterin. Tetrahydrobiopterin + NADP+ <=> 7,8-Dihydrobiopterin + NADPH + H+ (R11765, EC 1.5.1.3, 1.5.1.33). Catalysed by dihydrofolate reductase: SB85_08725; pteridine reductase: SB85_16855.
* Naringenin <=> Naringenin 7-O-beta-D-glucoside. Naringenin 7-O-beta-D-glucoside + H2O <=> Naringenin + beta-D-Glucose (R13081, EC 3.2.1.21). Catalysed by beta-glucosidase: SB85_00695, SB85_01095, SB85_03900, SB85_15190, SB85_15265.
* (S)-4-Hydroxymandelonitrile <=> Dhurrin. Dhurrin + H2O <=> (S)-4-Hydroxymandelonitrile + beta-D-Glucose (R10035, EC 3.2.1.21). Catalysed by beta-glucosidase: SB85_00695, SB85_01095, SB85_03900, SB85_15190, SB85_15265.
* Formaldehyde <=> S-(Hydroxymethyl)glutathione. Glutathione + Formaldehyde <=> S-(Hydroxymethyl)glutathione (R06982, EC 4.4.1.22). Catalysed by S-(hydroxymethyl)glutathione synthase: SB85_16995.
* S-(Hydroxymethyl)glutathione <=> S-Formylglutathione. S-(Hydroxymethyl)glutathione + NAD+ <=> S-Formylglutathione + NADH + H+ (R06983, EC 1.1.1.284). Catalysed by S-(hydroxymethyl)glutathione dehydrogenase / alcohol dehydrogenase: SB85_16605, SB85_16990.
* S-Formylglutathione <=> Formate. S-Formylglutathione + H2O <=> Formate + Glutathione (R00527, EC 3.1.2.12). Catalysed by S-formylglutathione hydrolase: SB85_17000.
* (GalNAc)2 (GlcA)1 (S)2 <=> DWA-2. G12336 + H2O <=> DWA-2 + N-Acetylgalactosamine 4-sulfate (R07825, EC 3.2.1.35). Catalysed by hyaluronoglucosaminidase: SB85_10895.
* Molybdoenzyme molybdenum cofactor <=> Guanylyl molybdenum cofactor. Molybdoenzyme molybdenum cofactor + GTP <=> Guanylyl molybdenum cofactor + Diphosphate (R11581, EC 2.7.7.77). Catalysed by molybdenum cofactor guanylyltransferase: SB85_02815.
* Molybdoenzyme molybdenum cofactor <=> Cytidylyl molybdenum cofactor. Molybdoenzyme molybdenum cofactor + CTP <=> Cytidylyl molybdenum cofactor + Diphosphate (R11582, EC 2.7.7.76). Catalysed by molybdenum cofactor cytidylyltransferase: SB85_18885.
* Propanoate <=> Propanoyl-CoA. ATP + Propanoate + CoA <=> AMP + Diphosphate + Propanoyl-CoA (R00925, EC 6.2.1.1, 6.2.1.17). Catalysed by acetyl-CoA synthetase: SB85_12445; propionyl-CoA synthetase: prpE (SB85_08005).
* D-Galactosamine 6-phosphate <=> D-Tagatose 6-phosphate. D-Galactosamine 6-phosphate + H2O <=> D-Tagatose 6-phosphate + Ammonia (R08365, EC 3.5.99.-). Catalysed by D-galactosamine 6-phosphate deaminase/isomerase: SB85_15830.
* D-Tagatose 6-phosphate <=> D-Tagatose 1,6-bisphosphate. D-Tagatose 6-phosphate + ATP <=> D-Tagatose 1,6-bisphosphate + ADP (R03236, EC 2.7.1.11). Catalysed by ATP-dependent phosphofructokinase / diphosphate-dependent phosphofructokinase: SB85_17420.
* D-Tagatose 1,6-bisphosphate <=> D-Glyceraldehyde 3-phosphate. D-Tagatose 1,6-bisphosphate <=> Glycerone phosphate + D-Glyceraldehyde 3-phosphate (R01069, EC 4.1.2.40). Catalysed by D-tagatose-1,6-bisphosphate aldolase subunit GatZ/KbaZ: SB85_15820.
* myo-Inositol 4-phosphate <=> myo-Inositol. myo-Inositol 4-phosphate + H2O <=> myo-Inositol + Orthophosphate (R01186, EC 3.1.3.25). Catalysed by myo-inositol-1(or 4)-monophosphatase: SB85_18715.
* N-Carbamoylputrescine <=> Putrescine. N-Carbamoylputrescine + H2O <=> Putrescine + CO2 + Ammonia (R01152, EC 3.5.1.53). Catalysed by N-carbamoylputrescine amidase: SB85_02925.
* 4-Aminobutyraldehyde <=> 4-Aminobutanoate. 4-Aminobutyraldehyde + NADP+ + H2O <=> 4-Aminobutanoate + NADPH + H+ (R01986, EC 1.2.1.3). Catalysed by aldehyde dehydrogenase (NAD+): SB85_04985.
* 4-Aminobutyraldehyde <=> 4-Aminobutanoate. 4-Aminobutyraldehyde + NAD+ + H2O <=> 4-Aminobutanoate + NADH + H+ (R02549, EC 1.2.1.3, 1.2.1.-). Catalysed by aldehyde dehydrogenase (NAD+): SB85_04985; 4-guanidinobutyraldehyde dehydrogenase / NAD-dependent aldehyde dehydrogenase: SB85_04725.
* Putrescine <=> 4-Aminobutyraldehyde. Putrescine + Pyruvate <=> 4-Aminobutyraldehyde + L-Alanine (R08714, EC 2.6.1.113). Catalysed by putrescine---pyruvate transaminase: SB85_04650.
* 5-Hydroxy-N-formylkynurenine <=> 5-Hydroxykynurenine. 5-Hydroxy-N-formylkynurenine + H2O <=> 5-Hydroxykynurenine + Formate (R04911, EC 3.5.1.9). Catalysed by arylformamidase: SB85_11655.
* 3,4-Dihydroxymandelaldehyde <=> 3,4-Dihydroxyphenylethyleneglycol. 3,4-Dihydroxyphenylethyleneglycol + NAD+ <=> 3,4-Dihydroxymandelaldehyde + NADH + H+ (R04880, EC 1.1.1.1). Catalysed by S-(hydroxymethyl)glutathione dehydrogenase / alcohol dehydrogenase: SB85_16605, SB85_16990; alcohol dehydrogenase, propanol-preferring: SB85_12765.
* Creatinine <=> N-Methylhydantoin. Creatinine + H2O <=> N-Methylhydantoin + Ammonia (R02922, EC 3.5.4.21). Catalysed by cytosine/creatinine deaminase: SB85_16555.
* L-Glutamate 5-semialdehyde <=> L-Glutamate. L-Glutamate 5-semialdehyde + NAD+ + H2O <=> L-Glutamate + NADH + H+ (R00245, EC 1.2.1.88). Catalysed by RHH-type transcriptional regulator, proline utilization regulon repressor / proline dehydrogenase / delta 1-pyrroline-5-carboxylate dehydrogenase: SB85_15070.
* 3'-Phosphoadenylyl sulfate <=> Adenylyl sulfate. 3'-Phosphoadenylyl sulfate + H2O <=> Adenylyl sulfate + Orthophosphate (R00508, EC 3.1.3.7). Catalysed by 3'(2'), 5'-bisphosphate nucleotidase: SB85_00745.
* Arabinan <=> L-Arabinose. Arabinan + H2O <=> Arabinan + L-Arabinose (R01762, EC 3.2.1.55). Catalysed by alpha-L-arabinofuranosidase: SB85_06725.
* sn-Glycerol 3-phosphate <=> Glycerone phosphate. sn-Glycerol 3-phosphate + NAD+ <=> Glycerone phosphate + NADH + H+ (R00842, EC 1.1.1.94). Catalysed by glycerol-3-phosphate dehydrogenase (NAD(P)+): SB85_13750.
* sn-Glycerol 3-phosphate <=> Glycerone phosphate. sn-Glycerol 3-phosphate + NADP+ <=> Glycerone phosphate + NADPH + H+ (R00844, EC 1.1.1.94). Catalysed by glycerol-3-phosphate dehydrogenase (NAD(P)+): SB85_13750.
* sn-Glycerol 3-phosphate <=> Glycerol. ATP + Glycerol <=> ADP + sn-Glycerol 3-phosphate (R00847, EC 2.7.1.30). Catalysed by glycerol kinase: glpK (SB85_15510).
* sn-Glycerol 3-phosphate <=> Glycerone phosphate. sn-Glycerol 3-phosphate + FAD <=> Glycerone phosphate + FADH2 (R00848, EC 1.1.5.3). Catalysed by glycerol-3-phosphate dehydrogenase: SB85_15500.
* 1-Organyl-2-lyso-sn-glycero-3-phosphocholine <=> 1-Radyl-2-acyl-sn-glycero-3-phosphocholine. 1-Radyl-2-acyl-sn-glycero-3-phosphocholine + H2O <=> 1-Organyl-2-lyso-sn-glycero-3-phosphocholine + Carboxylate (R07387, EC 3.1.1.4). Catalysed by phospholipase A1/A2: SB85_03775.
* 1,2-Diacyl-sn-glycerol <=> Phosphatidate. ATP + 1,2-Diacyl-sn-glycerol <=> ADP + Phosphatidate (R02240, EC 2.7.1.107). Catalysed by diacylglycerol kinase (ATP): SB85_08760.
* N-Acetyl-D-glucosamine 6-phosphate <=> D-Glucosamine 6-phosphate. N-Acetyl-D-glucosamine 6-phosphate + H2O <=> D-Glucosamine 6-phosphate + Acetate (R02059, EC 3.5.1.25). Catalysed by N-acetylglucosamine-6-phosphate deacetylase: SB85_15810, SB85_16900.
* 3-(Methylthio)propanoate <=> 1,2-Dihydroxy-5-(methylthio)pent-1-en-3-one. 1,2-Dihydroxy-5-(methylthio)pent-1-en-3-one + Oxygen <=> 3-(Methylthio)propanoate + Formate + CO (R07363, EC 1.13.11.53). Catalysed by 1,2-dihydroxy-3-keto-5-methylthiopentene dioxygenase: SB85_01290.
* Phytic acid <=> Inositol 1,2,3,5,6-pentakisphosphate. Phytic acid + H2O <=> Inositol 1,2,3,5,6-pentakisphosphate + Orthophosphate (R03372, EC 3.1.3.26). Catalysed by 4-phytase / acid phosphatase: SB85_06825, SB85_08885, SB85_15620.
* Globotriaosylceramide <=> Globoside. H2O + Globoside <=> N-Acetyl-D-galactosamine + Globotriaosylceramide (R05963, EC 3.2.1.52). Catalysed by hexosaminidase: SB85_00705.
* GM3 <=> GM2. GM2 + H2O <=> GM3 + N-Acetyl-D-galactosamine (R06004, EC 3.2.1.52). Catalysed by hexosaminidase: SB85_00705.
* Pectate <=> D-Galacturonate. Pectate + H2O <=> D-Galacturonate + Pectate (R01982, EC 3.2.1.15). Catalysed by polygalacturonase: SB85_16665.
* Pectate <=> 4-(4-Deoxy-alpha-D-gluc-4-enuronosyl)-D-galacturonate. Pectate <=> 4-(4-Deoxy-alpha-D-gluc-4-enuronosyl)-D-galacturonate + Pectate (R02361, EC 4.2.2.2). Catalysed by pectate lyase: SB85_09540, SB85_19545.
* 5-Dehydro-4-deoxy-D-glucuronate <=> (4S)-4,6-Dihydroxy-2,5-dioxohexanoate (R04383, EC 5.3.1.17). Catalysed by 4-deoxy-L-threo-5-hexosulose-uronate ketol-isomerase: SB85_13030.
* CDP-diacylglycerol <=> Phosphatidylglycerophosphate. CDP-diacylglycerol + sn-Glycerol 3-phosphate <=> CMP + Phosphatidylglycerophosphate (R01801, EC 2.7.8.5). Catalysed by CDP-diacylglycerol---glycerol-3-phosphate 3-phosphatidyltransferase: SB85_20410.
* Cardiolipin <=> Phosphatidylglycerol. 2 Phosphatidylglycerol <=> Cardiolipin + Glycerol (R07390, EC 2.7.8.-). Catalysed by cardiolipin synthase A/B: SB85_12260, SB85_12300, SB85_12695.
* D-Glucose 6-phosphate <=> D-Glucose. ATP + D-Glucose <=> ADP + D-Glucose 6-phosphate (R00299, EC 2.7.1.2). Catalysed by glucokinase: SB85_00725, SB85_18315.
* D-Glucose 6-phosphate <=> D-Fructose 6-phosphate (R00771, EC 5.3.1.9). Catalysed by glucose-6-phosphate isomerase: SB85_01085.
* Lactosylceramide sulfate <=> Gangliotriaosylceramide-II3 sulfate. Gangliotriaosylceramide-II3 sulfate + H2O <=> Lactosylceramide sulfate + N-Acetyl-D-galactosamine (R12963, EC 3.2.1.52). Catalysed by hexosaminidase: SB85_00705.
* Glutathione <=> Cys-Gly. Glutathione + H2O <=> Cys-Gly + L-Glutamate (R00494, EC 3.4.19.13). Catalysed by gamma-glutamyltranspeptidase / glutathione hydrolase: SB85_05355, SB85_17350.
* Cys-Gly <=> Glycine + L-Cysteine. Cys-Gly + H2O <=> L-Cysteine + Glycine (R00899, EC 3.4.11.1). Catalysed by leucyl aminopeptidase: SB85_09510, SB85_15385.
* Glutathione <=> (5-L-Glutamyl)-L-amino acid. Glutathione + L-Amino acid <=> Cys-Gly + (5-L-Glutamyl)-L-amino acid (R01262, EC 2.3.2.2). Catalysed by gamma-glutamyltranspeptidase / glutathione hydrolase: SB85_05355, SB85_17350.
* Glutathione <=> R-S-Glutathione. RX + Glutathione <=> Halide + R-S-Glutathione (R03522, EC 2.5.1.18). Catalysed by glutathione S-transferase: SB85_00100, SB85_00920, SB85_03715, SB85_03790, SB85_03965, SB85_04545, SB85_06635, SB85_06755, SB85_08000, SB85_08020.
* R-S-Glutathione <=> R-S-Cysteinylglycine. R-S-Glutathione + H2O <=> R-S-Cysteinylglycine + L-Glutamate (R03916, EC 2.3.2.2). Catalysed by gamma-glutamyltranspeptidase / glutathione hydrolase: SB85_05355, SB85_17350.
* R-S-Cysteinylglycine <=> S-Substituted L-cysteine. R-S-Cysteinylglycine + H2O <=> S-Substituted L-cysteine + Glycine (R04951, EC 3.4.11.1). Catalysed by leucyl aminopeptidase: SB85_09510, SB85_15385.
* Glutathione disulfide <=> Glutathione. 2 Glutathione + NADP+ <=> Glutathione disulfide + NADPH + H+ (R00115, EC 1.8.1.7). Catalysed by glutathione reductase (NADPH): SB85_05935.
* Glutathione disulfide <=> Glutathione. Hydrogen peroxide + 2 Glutathione <=> Glutathione disulfide + 2 H2O (R00274, EC 1.11.1.9). Catalysed by glutathione peroxidase: SB85_03435, SB85_03835, SB85_13185.
* Glutathione disulfide <=> Glutathione. 2 Glutathione + ROOH <=> Glutathione disulfide + H2O + ROH (R12578, EC 1.11.1.27). Catalysed by glutaredoxin/glutathione-dependent peroxiredoxin: SB85_07320.
* L-Fuculose 1-phosphate <=> Glycerone phosphate. L-Fuculose 1-phosphate <=> Glycerone phosphate + (S)-Lactaldehyde (R02262, EC 4.1.2.17). Catalysed by L-fuculose-phosphate aldolase: SB85_05005.
* L-Fucose <=> L-Fucono-1,5-lactone. L-Fucose + NAD+ <=> L-Fucono-1,5-lactone + NADH + H+ (R08926, EC 1.1.1.122). Catalysed by D-threo-aldose 1-dehydrogenase: SB85_15530.
* L-Fucono-1,5-lactone <=> L-Fuconate. L-Fucono-1,5-lactone + H2O <=> L-Fuconate (R10689, EC 3.1.1.120). Catalysed by L-fucono-1,5-lactonase: SB85_15535.

The pathway described above: Metabolic pathways - Xanthomonas sacchari
KEGG pathway xsa01100
